pyruvate fermentation to ethanol II in an organism or community that the file does not name
Subsystem of filtered-Reactions.tbl (DriesClose/Validation-PaRMMoSaHN), a genome-scale metabolic model of an organism or community that the file does not name. It holds 18 reactions and 8 genes.

reaction | equation | compartment | EC | gene rule | PMID
pyruvate:thiamin diphosphate acetaldehydetransferase (decarboxylating) | H+ + Pyruvate + TPP → CO2 + 2-Hydroxyethyl-ThPP | cytosol | 2.2.1.6, 4.1.3.18 | BCPNCO_16165 or BCPNCO_18665 | -
Ethanol:NAD+ oxidoreductase | NAD + Ethanol ⇌ H+ + NADH + Acetaldehyde | cytosol | 1.1.1.1 | BCPNCO_19285 or BCPNCO_19935 | -
Glycerol:NAD+ oxidoreductase | NAD + Glycerol ⇌ H+ + NADH + D-Glyceraldehyde | cytosol | 1.1.1.1 | BCPNCO_16855 or BCPNCO_16860 or BCPNCO_17335 or BCPNCO_19285 or BCPNCO_19935 | -
Retinol:NAD+ oxidoreductase | NAD + Retinol ⇌ H+ + NADH + Retinal | cytosol | 1.1.1.1 | BCPNCO_19285 or BCPNCO_19935 | -
Propane-1,3-diol:NAD+ 1-oxidoreductase | H+ + NADH + Propanal ⇌ NAD + Optal | cytosol | 1.1.1.1 | BCPNCO_19285 or BCPNCO_19415 or BCPNCO_19935 | -
Phenylethylalcohol:NAD+ oxidoreductase | NAD + 2-phenylethanol ⇌ H+ + NADH + alpha-Tolualdehyde | cytosol | 1.1.1.1 | BCPNCO_19285 or BCPNCO_19935 | -
4-Hydroxyphenylethanol:NAD+ oxidoreductase | NAD + Tyrosol ⇌ H+ + NADH + 4-Hydroxyphenylacetaldehyde | cytosol | 1.1.1.1 | BCPNCO_19285 or BCPNCO_19935 | -
rxn03282 | NAD + 5beta-Cholestane-3alpha,7alpha,26-triol ⇌ H+ + NADH + 3alpha,7alpha-Dihydroxy-5beta-cholestan-26-al | cytosol | 1.1.1.1 | BCPNCO_19285 or BCPNCO_19935 | -
3,4-Dihydroxyphenylethyleneglycol:NAD+ oxidoreductase | NAD + 3,4-Dihydroxyphenylethyleneglycol ⇌ H+ + NADH + 3,4-Dihydroxymandelaldehyde | cytosol | 1.1.1.1 | BCPNCO_19285 or BCPNCO_19935 | -
3-Methylbutanol:NAD(P) oxidoreductase | NAD + Isoamyl alcohol ⇌ H+ + NADH + 3-Methylbutanal | cytosol | 1.1.1.1 | BCPNCO_19285 or BCPNCO_19935 | -
1-hydroxymethylnaphthalene:NAD+ oxidoreductase | NAD + 1-Naphthalenemethanol ⇌ H+ + NADH + 1-Naphthaldehyde | cytosol | 1.1.1.1 | BCPNCO_19285 or BCPNCO_19935 | -
(2-naphthyl)methanol:NAD+ oxidoreductase | NAD + (2-Naphthyl)methanol ⇌ H+ + NADH + 2-Naphthaldehyde | cytosol | 1.1.1.1 | BCPNCO_19285 or BCPNCO_19935 | -
Trichloroethanol:NAD+ oxidoreductase | H+ + NADH + Chloral hydrate → H2O + NAD + Trichloroethanol | cytosol | 1.1.1.1 | BCPNCO_19285 or BCPNCO_19935 | -
alcophosphamide:NAD+ oxidoreductase | H+ + NADH + Aldophosphamide ⇌ NAD + Alcophosphamide | cytosol | 1.1.1.1 | BCPNCO_19285 or BCPNCO_19935 | -
2-phenyl-1,3-propanediol monocarbamate:NAD+ oxidoreductase | NAD + 2-Phenyl-1,3-propanediol monocarbamate ⇌ H+ + NADH + 3-Carbamoyl-2-phenylpropionaldehyde | cytosol | 1.1.1.1 | BCPNCO_19285 or BCPNCO_19935 | -
4-hydroxy-5-phenyltetrahydro-1,3-oxazin-2-one:NAD+ oxidoreductase | NAD + 4-Hydroxy-5-phenyltetrahydro-1,3-oxazin-2-one ⇌ H+ + NADH + 5-Phenyl-1,3-oxazinane-2,4-dione | cytosol | 1.1.1.1 | BCPNCO_19285 or BCPNCO_19935 | -
trans-3-Chloro-2-propene-1-ol:NAD+ oxidoreductase | NAD + trans-3-Chloro-2-propene-1-ol ⇌ H+ + NADH + 3-Chloroallyl aldehyde | cytosol | 1.1.1.1 | BCPNCO_19285 or BCPNCO_19935 | -
cis-3-Chloro-2-propene-1-ol:NAD+ oxidoreductase | NAD + cis-3-Chloro-2-propene-1-ol ⇌ H+ + NADH + cis-3-Chloroallyl aldehyde | cytosol | 1.1.1.1 | BCPNCO_19285 or BCPNCO_19935 | -